Transport in [Clostridium] symbiosum (metagenomic species pangenome msp_0086)
Subsystem of Gut microbiome atlas model msp_0086, a genome-scale metabolic model of [Clostridium] symbiosum (metagenomic species pangenome msp_0086). It holds 170 reactions.
The model file names no subsystems; reactions are grouped by the subsystem or pathway that their identifiers have in BiGG, VMH, KEGG or MetaCyc, so a group may be only a fragment of its pathway.

reaction | equation | compartment | EC | gene rule | PMID
t_Cl | Cl- [boundary] <-> Cl- [cytosol] | several | - | - | -
t_Sulfate | Sulfate [boundary] <-> Sulfate [cytosol] | several | - | - | -
t_Cu2+ | Cu2+ [boundary] <-> Cu2+ [cytosol] | several | - | - | -
t_Mg | Mg [boundary] <-> Mg [cytosol] | several | - | - | -
t_Ca2+ | Ca2+ [boundary] <-> Ca2+ [cytosol] | several | - | - | -
t_NH3 | NH3 [boundary] <-> NH3 [cytosol] | several | - | - | -
t_H2O | H2O [boundary] <-> H2O [cytosol] | several | - | - | -
t_Biomass | Biomass [boundary] <-> Biomass [cytosol] | several | - | - | -
t_Butyrate | Butyrate [boundary] <-> Butyrate [cytosol] | several | - | - | -
t_D-Lactate | D-Lactate [boundary] <-> D-Lactate [cytosol] | several | - | - | -
t_Ethanol | Ethanol [boundary] <-> Ethanol [cytosol] | several | - | - | -
t_Formate | Formate [boundary] <-> Formate [cytosol] | several | - | - | -
t_H2 | H2 [boundary] <-> H2 [cytosol] | several | - | - | -
t_L-Lactate | L-Lactate [boundary] <-> L-Lactate [cytosol] | several | - | - | -
t_Nitrite | Nitrite [boundary] <-> Nitrite [cytosol] | several | - | - | -
t_Phosphate | Phosphate [boundary] <-> Phosphate [cytosol] | several | - | - | -
t_Propionate | Propionate [boundary] <-> Propionate [cytosol] | several | - | - | -
t_O2 | O2 [boundary] <-> O2 [cytosol] | several | - | - | -
t_D-Glucose | D-Glucose [boundary] <-> D-Glucose [cytosol] | several | - | - | -
t_CO2 | CO2 [boundary] <-> CO2 [cytosol] | several | - | - | -
t_Acetate | Acetate [boundary] <-> Acetate [cytosol] | several | - | - | -
t_Succinate | Succinate [boundary] <-> Succinate [cytosol] | several | - | - | -
t_(S,S)-2,3-Butanediol | (S,S)-2,3-Butanediol [boundary] <-> (S,S)-2,3-Butanediol [cytosol] | several | - | - | -
t_H2S | H2S [boundary] <-> H2S [cytosol] | several | - | - | -
t_Fe2 | Fe2+ [boundary] <-> Fe2+ [cytosol] | several | - | - | -
t_fe3 | fe3 [boundary] <-> fe3 [cytosol] | several | - | - | -
t_Acetaldehyde | Acetaldehyde [boundary] <-> Acetaldehyde [cytosol] | several | - | - | -
t_Adenosine | Adenosine [boundary] <-> Adenosine [cytosol] | several | - | - | -
t_Allantoin | Allantoin [boundary] <-> Allantoin [cytosol] | several | - | - | -
t_AMP | AMP [boundary] <-> AMP [cytosol] | several | - | - | -
t_Amylotriose | Amylotriose [boundary] <-> Amylotriose [cytosol] | several | - | - | -
t_BIOT | BIOT [boundary] <-> BIOT [cytosol] | several | - | - | -
t_Choline | Choline [boundary] <-> Choline [cytosol] | several | - | - | -
t_Cytidine | Cytidine [boundary] <-> Cytidine [cytosol] | several | - | - | -
t_Cytosine | Cytosine [boundary] <-> Cytosine [cytosol] | several | - | - | -
t_DAlanine | D-Alanine [boundary] <-> D-Alanine [cytosol] | several | - | - | -
t_Deoxyadenosine | Deoxyadenosine [boundary] <-> Deoxyadenosine [cytosol] | several | - | - | -
t_Deoxycytidine | Deoxycytidine [boundary] <-> Deoxycytidine [cytosol] | several | - | - | -
t_Deoxyguanosine | Deoxyguanosine [boundary] <-> Deoxyguanosine [cytosol] | several | - | - | -
t_Deoxyinosine | Deoxyinosine [boundary] <-> Deoxyinosine [cytosol] | several | - | - | -
t_Deoxyuridine | Deoxyuridine [boundary] <-> Deoxyuridine [cytosol] | several | - | - | -
t_DRibose | D-Ribose [boundary] <-> D-Ribose [cytosol] | several | - | - | -
t_DSerine | D-Serine [boundary] <-> D-Serine [cytosol] | several | - | - | -
t_Glycerol | Glycerol [boundary] <-> Glycerol [cytosol] | several | - | - | -
t_GSH | GSH [boundary] <-> GSH [cytosol] | several | - | - | -
t_Guanine | Guanine [boundary] <-> Guanine [cytosol] | several | - | - | -
t_H2S2O3 | H2S2O3 [boundary] <-> H2S2O3 [cytosol] | several | - | - | -
t_Heme | Heme [boundary] <-> Heme [cytosol] | several | - | - | -
t_Homocysteine | Homocysteine [boundary] <-> Homocysteine [cytosol] | several | - | - | -
t_HYXN | HYXN [boundary] <-> HYXN [cytosol] | several | - | - | -
t_Inosine | Inosine [boundary] <-> Inosine [cytosol] | several | - | - | -
t_LACT | LACT [boundary] <-> LACT [cytosol] | several | - | - | -
t_LAlanine | L-Alanine [boundary] <-> L-Alanine [cytosol] | several | - | - | -
t_LArabinose | L-Arabinose [boundary] <-> L-Arabinose [cytosol] | several | - | - | -
t_LArginine | L-Arginine [boundary] <-> L-Arginine [cytosol] | several | - | - | -
t_LAsparagine | L-Asparagine [boundary] <-> L-Asparagine [cytosol] | several | - | - | -
t_LAspartate | L-Aspartate [boundary] <-> L-Aspartate [cytosol] | several | - | - | -
t_LCysteine | L-Cysteine [boundary] <-> L-Cysteine [cytosol] | several | - | - | -
t_LGlutamate | L-Glutamate [boundary] <-> L-Glutamate [cytosol] | several | - | - | -
t_LGlutamine | L-Glutamine [boundary] <-> L-Glutamine [cytosol] | several | - | - | -
t_LHistidine | L-Histidine [boundary] <-> L-Histidine [cytosol] | several | - | - | -
t_LInositol | L-Inositol [boundary] <-> L-Inositol [cytosol] | several | - | - | -
t_LIsoleucine | L-Isoleucine [boundary] <-> L-Isoleucine [cytosol] | several | - | - | -
t_LLeucine | L-Leucine [boundary] <-> L-Leucine [cytosol] | several | - | - | -
t_LLysine | L-Lysine [boundary] <-> L-Lysine [cytosol] | several | - | - | -
t_LMethionine | L-Methionine [boundary] <-> L-Methionine [cytosol] | several | - | - | -
t_LPhenylalanine | L-Phenylalanine [boundary] <-> L-Phenylalanine [cytosol] | several | - | - | -
t_LThreonine | L-Threonine [boundary] <-> L-Threonine [cytosol] | several | - | - | -
t_LTryptophan | L-Tryptophan [boundary] <-> L-Tryptophan [cytosol] | several | - | - | -
t_LTyrosine | L-Tyrosine [boundary] <-> L-Tyrosine [cytosol] | several | - | - | -
t_LValine | L-Valine [boundary] <-> L-Valine [cytosol] | several | - | - | -
t_Maltose | Maltose [boundary] <-> Maltose [cytosol] | several | - | - | -
t_Niacin | Niacin [boundary] <-> Niacin [cytosol] | several | - | - | -
t_Ornithine | Ornithine [boundary] <-> Ornithine [cytosol] | several | - | - | -
t_PPi | PPi [boundary] <-> PPi [cytosol] | several | - | - | -
t_Pyridoxol | Pyridoxol [boundary] <-> Pyridoxol [cytosol] | several | - | - | -
t_XAN | XAN [boundary] <-> XAN [cytosol] | several | - | - | -
t_(R)3Hydroxybutanoate | (R)-3-Hydroxybutanoate [boundary] <-> (R)-3-Hydroxybutanoate [cytosol] | several | - | - | -
t_1,3Propanediol | 1,3-Propanediol [boundary] <-> 1,3-Propanediol [cytosol] | several | - | - | -
t_5Deoxyadenosine | 5'-Deoxyadenosine [boundary] <-> 5'-Deoxyadenosine [cytosol] | several | - | - | -
t_Acetoacetate | Acetoacetate [boundary] <-> Acetoacetate [cytosol] | several | - | - | -
t_BET | BET [boundary] <-> BET [cytosol] | several | - | - | -
t_Calomide | Calomide [boundary] <-> Calomide [cytosol] | several | - | - | -
t_Cbl | Cbl [boundary] <-> Cbl [cytosol] | several | - | - | -
t_Citrate | Citrate [boundary] <-> Citrate [cytosol] | several | - | - | -
t_CysGly | Cys-Gly [boundary] <-> Cys-Gly [cytosol] | several | - | - | -
t_Dulcose | Dulcose [boundary] <-> Dulcose [cytosol] | several | - | - | -
t_Glycine | Glycine [boundary] <-> Glycine [cytosol] | several | - | - | -
t_Glycolaldehyde | Glycolaldehyde [boundary] <-> Glycolaldehyde [cytosol] | several | - | - | -
t_LProline | L-Proline [boundary] <-> L-Proline [cytosol] | several | - | - | -
t_Maltohexaose | Maltohexaose [boundary] <-> Maltohexaose [cytosol] | several | - | - | -
t_Methanol | Methanol [boundary] <-> Methanol [cytosol] | several | - | - | -
t_NAcetylDglucosamine | N-Acetyl-D-glucosamine [boundary] <-> N-Acetyl-D-glucosamine [cytosol] | several | - | - | -
t_PM | PM [boundary] <-> PM [cytosol] | several | - | - | -
t_Putrescine | Putrescine [boundary] <-> Putrescine [cytosol] | several | - | - | -
t_Pyridoxal | Pyridoxal [boundary] <-> Pyridoxal [cytosol] | several | - | - | -
t_Riboflavin | Riboflavin [boundary] <-> Riboflavin [cytosol] | several | - | - | -
t_Salicin | Salicin [boundary] <-> Salicin [cytosol] | several | - | - | -
t_Sorbitol | Sorbitol [boundary] <-> Sorbitol [cytosol] | several | - | - | -
t_Spermidine | Spermidine [boundary] <-> Spermidine [cytosol] | several | - | - | -
t_Sucrose | Sucrose [boundary] <-> Sucrose [cytosol] | several | - | - | -
t_Taurine | Taurine [boundary] <-> Taurine [cytosol] | several | - | - | -
t_Thiamin | Thiamin [boundary] <-> Thiamin [cytosol] | several | - | - | -
t_Thymidine | Thymidine [boundary] <-> Thymidine [cytosol] | several | - | - | -
t_Thyminose | Thyminose [boundary] <-> Thyminose [cytosol] | several | - | - | -
t_Uracil | Uracil [boundary] <-> Uracil [cytosol] | several | - | - | -
t_Uridine | Uridine [boundary] <-> Uridine [cytosol] | several | - | - | -
t_Ursin | Ursin [boundary] <-> Ursin [cytosol] | several | - | - | -
t_Mn2+ | Mn2+ [boundary] <-> Mn2+ [cytosol] | several | - | - | -
t_Formaldehyde | Formaldehyde [boundary] <-> Formaldehyde [cytosol] | several | - | - | -
t_Fumarate | Fumarate [boundary] <-> Fumarate [cytosol] | several | - | - | -
t_Oxidized glutathione | Oxidized glutathione [boundary] <-> Oxidized glutathione [cytosol] | several | - | - | -
t_Adenine | Adenine [boundary] <-> Adenine [cytosol] | several | - | - | -
t_Nicotinamide | Nicotinamide [boundary] <-> Nicotinamide [cytosol] | several | - | - | -
t_4-Hydroxybenzoate | 4-Hydroxybenzoate [boundary] <-> 4-Hydroxybenzoate [cytosol] | several | - | - | -
t_Co2+ | Co2+ [boundary] <-> Co2+ [cytosol] | several | - | - | -
t_D-Arabinose | D-Arabinose [boundary] <-> D-Arabinose [cytosol] | several | - | - | -
t_D-Glutamate | D-Glutamate [boundary] <-> D-Glutamate [cytosol] | several | - | - | -
t_Nitrate | Nitrate [boundary] <-> Nitrate [cytosol] | several | - | - | -
t_Chorismate | Chorismate [boundary] <-> Chorismate [cytosol] | several | - | - | -
t_Folate | Folate [boundary] <-> Folate [cytosol] | several | - | - | -
t_N-Acetyl-D-mannosamine | N-Acetyl-D-mannosamine [boundary] <-> N-Acetyl-D-mannosamine [cytosol] | several | - | - | -
t_Siroheme | Siroheme [boundary] <-> Siroheme [cytosol] | several | - | - | -
t_Menaquinone 7 | Menaquinone 7 [boundary] <-> Menaquinone 7 [cytosol] | several | - | - | -
rxn13727: NADH dehydrogenase (menaquinone-7 & 4 protons) | NADH [cytosol] + 5 H+ [cytosol] + Menaquinone 7 [cytosol] -> NAD [cytosol] + mql7 [cytosol] + 4 H+ [extracellularC] | several | 1.6.5.3 | - | -
rxn12665: NADH dehydrogenase (Menaquinone 7 & 2 protons) | NADH [cytosol] + 3 H+ [cytosol] + Menaquinone 7 [cytosol] -> NAD [cytosol] + mql7 [cytosol] + 2 H+ [extracellularC] | several | - | - | -
t_2-Demethylmenaquinone 8 | 2-Demethylmenaquinone 8 [boundary] <-> 2-Demethylmenaquinone 8 [cytosol] | several | - | - | -
rxn08974: NADH dehydrogenase (demethylmenaquinone-8 & 3 protons) (periplasm) | NADH [cytosol] + 2-Demethylmenaquinone 8 [cytosol] + H+ [extracellularC] -> NAD [cytosol] + 2-Demethylmenaquinol 8 [cytosol] | several | 1.6.5.3 | - | -
rxn10124: NADH dehydrogenase (demethylmenaquinone-8 & 2.8 protons) | NADH [cytosol] + 3.8 H+ [cytosol] + 2-Demethylmenaquinone 8 [cytosol] -> NAD [cytosol] + 2-Demethylmenaquinol 8 [cytosol] + 2.8 H+ [extracellularC] | several | 1.6.5.3 | - | -
t_Menaquinone 8 | Menaquinone 8 [boundary] <-> Menaquinone 8 [cytosol] | several | - | - | -
rxn08973: NADH dehydrogenase (menaquinone-8 & 3 protons) (periplasm) | NADH [cytosol] + 4 H+ [cytosol] + Menaquinone 8 [cytosol] -> NAD [cytosol] + Menaquinol 8 [cytosol] + 3 H+ [extracellularC] | several | 1.6.5.3 | - | -
rxn10123: NADH dehydrogenase (menaquinone-8 & 2 protons) | NADH [cytosol] + 3 H+ [cytosol] + Menaquinone 8 [cytosol] -> NAD [cytosol] + Menaquinol 8 [cytosol] + 2 H+ [extracellularC] | several | 1.6.5.3 | - | -
t_Ubiquinone-8 | Ubiquinone-8 [boundary] <-> Ubiquinone-8 [cytosol] | several | - | - | -
t_2-Oxobutyrate | 2-Oxobutyrate [boundary] <-> 2-Oxobutyrate [cytosol] | several | - | - | -
t_3MOP | 3MOP [boundary] <-> 3MOP [cytosol] | several | - | - | -
t_ABEE | ABEE [boundary] <-> ABEE [cytosol] | several | - | - | -
t_Neu5Ac | Neu5Ac [boundary] <-> Neu5Ac [cytosol] | several | - | - | -
t_Glycerol-3-phosphate | Glycerol-3-phosphate [boundary] <-> Glycerol-3-phosphate [cytosol] | several | - | - | -
t_H+ | H+ [boundary] <-> H+ [cytosol] | several | - | - | -
t_indol | indol [boundary] <-> indol [cytosol] | several | - | - | -
t_Nicotinamide ribonucleotide | Nicotinamide ribonucleotide [boundary] <-> Nicotinamide ribonucleotide [cytosol] | several | - | - | -
t_PAN | PAN [boundary] <-> PAN [cytosol] | several | - | - | -
t_Pyridoxal phosphate | Pyridoxal phosphate [boundary] <-> Pyridoxal phosphate [cytosol] | several | - | - | -
t_Zn2+ | Zn2+ [boundary] <-> Zn2+ [cytosol] | several | - | - | -
t_1,2-Diacyl-sn-glycerol dioctadecanoyl | 1,2-Diacyl-sn-glycerol dioctadecanoyl [boundary] <-> 1,2-Diacyl-sn-glycerol dioctadecanoyl [cytosol] | several | - | - | -
t_meso-2,6-Diaminopimelate | meso-2,6-Diaminopimelate [boundary] <-> meso-2,6-Diaminopimelate [cytosol] | several | - | - | -
t_L-Serine | L-Serine [boundary] <-> L-Serine [cytosol] | several | - | - | -
t_D-Fructose | D-Fructose [boundary] <-> D-Fructose [cytosol] | several | - | - | -
t_D-Mannose | D-Mannose [boundary] <-> D-Mannose [cytosol] | several | - | - | -
t_Oxalate | Oxalate [boundary] <-> Oxalate [cytosol] | several | - | - | -
t_D-Mannitol | D-Mannitol [boundary] <-> D-Mannitol [cytosol] | several | - | - | -
t_beta D-Galactose | beta D-Galactose [boundary] <-> beta D-Galactose [cytosol] | several | - | - | -
t_L-Fucose | L-Fucose [boundary] <-> L-Fucose [cytosol] | several | - | - | -
t_Arabinan | Arabinan [boundary] <-> Arabinan [cytosol] | several | - | - | -
t_Starch | Starch [boundary] <-> Starch [cytosol] | several | - | - | -
t_octanoate | octanoate [boundary] <-> octanoate [cytosol] | several | - | - | -
t_Melibiose | Melibiose [boundary] <-> Melibiose [cytosol] | several | - | - | -
t_Linolenate | Linolenate [boundary] <-> Linolenate [cytosol] | several | - | - | -
t_Amylose | Amylose [boundary] <-> Amylose [cytosol] | several | - | - | -
t_Linoleate | Linoleate [boundary] <-> Linoleate [cytosol] | several | - | - | -
t_Raffinose_Melitose | Melitose [boundary] <-> Melitose [cytosol] | several | - | - | -
t_Isovaleric_acid | Isovaleric acid [boundary] <-> Isovaleric acid [cytosol] | several | - | - | -
t_H2O2 | H2O2 [boundary] <-> H2O2 [cytosol] | several | - | - | -
t_Nitric_oxide | NO [boundary] <-> NO [cytosol] | several | - | - | -
rxn08972: NADH dehydrogenase (ubiquinone-8 & 3 protons) (periplasm) | NADH [cytosol] + 4 H+ [cytosol] + Ubiquinone-8 [cytosol] -> NAD [cytosol] + Ubiquinol-8 [cytosol] + 3 H+ [extracellularC] | several | 1.6.5.3 | - | -
rxn06111: NADH:ubiquinone oxidoreductase | QH2 [cytosol] -> Q [cytosol] + 2 H+ [extracellularC] | several | 1.6.5.3, 1.6.99.3 | - | -
rxn13726: NADH dehydrogenase (ubiquinone-8 & 4 protons) | NADH [cytosol] + 5 H+ [cytosol] + Ubiquinone-8 [cytosol] -> NAD [cytosol] + Ubiquinol-8 [cytosol] + 4 H+ [extracellularC] | several | 1.6.5.3 | - | -
rxn13729: NADH dehydrogenase (methylmenaquinone-7 & 4 protons) | NADH [cytosol] + 5 H+ [cytosol] + methylmenaquinone 7 [cytosol] -> NAD [cytosol] + methymenaquinol 7 [cytosol] + 4 H+ [extracellularC] | several | 1.6.5.3 | - | -
rxn10122: NADH dehydrogenase (ubiquinone-8 & 3.5 protons) | NADH [cytosol] + 4.5 H+ [cytosol] + Ubiquinone-8 [cytosol] -> NAD [cytosol] + Ubiquinol-8 [cytosol] + 3.5 H+ [extracellularC] | several | 1.6.5.3 | - | -
t_Sulfite | Sulfite [boundary] <-> Sulfite [cytosol] | several | - | - | -